R_gnavus (behzadk/ParaGEM): Carbohydrates and related molecules
Organism: an organism or community that the file does not name
8 reactions and 6 genes.
The model file names no subsystems; reactions are grouped by the subsystem or pathway that their identifiers have in BiGG, VMH, KEGG or MetaCyc, so a group may be only a fragment of its pathway.

1. Arabinose reductase (ARABRr), EC 1.1.1.2, 1.1.1.21
   L-Arabinose + H+ + NADPH <-> NADP+ + L Arabinitol  (cytosol)
   Genes: EDN79121_1 or EDN79362_1

2. Beta glucosidase  cellobiose (BG_CELLB), EC 3.2.1.21, 3.2.1.74
   H2O + Cellobiose -> 2 D-Glucose  (extracellular space)
   Genes: EDN77936_1

3. Beta glucosidase  methyl alpha D glucoside (BG_MADG), EC 3.2.1.21
   H2O + Alpha Methyl D glucoside -> D-Glucose + Methanol  (extracellular space)
   Genes: EDN77936_1

4. Beta glucosidase (BG_MBDG), EC 3.2.1.21
   H2O + Beta Methylglucoside -> D-Glucose + Methanol  (extracellular space)
   Genes: EDN77936_1

5. Glyoxalate carboligase (GLXCBL), EC 4.1.1.47
   2 Glyoxylate + H+ -> CO2 + 2 Hydroxy 3 oxopropanoate  (cytosol)

6. 2 hydroxy 3 oxopropionate reductase  NAD (HOXPRx), EC 1.1.1, 1.1.1.60
   (R)-Glycerate + NAD+ <-> H+ + NADH + 2 Hydroxy 3 oxopropanoate  (cytosol)
   Genes: EDN77928_1

7. Maltodextrin glucosidase  dextrin (MLTG6)
   2 H2O + Dextrin -> 2 D-Glucose  (cytosol)
   Genes: EDN78367_1

8. Salicin 6 phosphate glucohydrolase (S6PG), EC 3.2.1.86
   H2O + Salicin 6-phosphate -> D-Glucose 6-phosphate + 2 Hydroxymethyl phenol  (cytosol)
   Genes: EDN76963_1